One subsystem of 341220.0 (lanl/friendlyNets), a genome-scale metabolic model of Lactonifactor longoviformis: 3 reactions and 7 genes.
The model file names no subsystems; reactions are grouped by the subsystem or pathway that their identifiers have in BiGG, VMH, KEGG or MetaCyc, so a group may be only a fragment of its pathway.

1. D-sorbitol-6-phosphate:NAD 2-oxidoreductase, EC 1.1.1.140
   Sorbitol 6-phosphate + NAD <-> NADH + H+ + D-fructose-6-phosphate  (cytosol)
   Genes: WP_072854120.1

2. D-Fructose 1-phosphate D-glyceraldehyde-3-phosphate-lyase, EC 4.1.2.13
   D-fructose-1-phosphate <-> D-Glyceraldehyde + Glycerone-phosphate  (cytosol)
   Genes: WP_072854780.1 or WP_072854201.1

3. D-Glucitol:NAD+ 2-oxidoreductase, EC 1.1.1.124, 1.1.1.138, 1.1.1.14
   Sorbitol + NAD <-> NADH + H+ + D-Fructose  (cytosol)
   Genes: WP_072853323.1 or WP_072853800.1 or WP_072848230.1 or WP_072849509.1

Genes: WP_072854120.1, WP_072854780.1, WP_072854201.1, WP_072853323.1, WP_072853800.1, WP_072848230.1, WP_072849509.1

Subsystem: Fructose and mannose metabolism